Fructose and mannose metabolism in Dehalococcoides mccartyi DCMB5
Subsystem of Path2Models BMID000000142262, a genome-scale metabolic model of Dehalococcoides mccartyi DCMB5. It holds 9 reactions and 6 genes.
The model assigns no subsystems; reactions are grouped by the KEGG pathway of their KEGG reaction, so a group may be only a fragment of its pathway. Arrows are two-way because the pipeline did not curate directions.

1. D-fructose-1,6-bisphosphate D-glyceraldehyde-3-phosphate-lyase (glycerone-phosphate-forming) (MNXR2184_i), EC 4.1.2.13
   D-fructofuranose 1,6-bisphosphate(4-) <-> D-glyceraldehyde 3-phosphate + glycerone phosphate  (intracellular)
   Genes: dcmb_1087

2. D-glyceraldehyde-3-phosphate aldose-ketose-isomerase (MNXR5115_i), EC 5.3.1.1
   glycerone phosphate <-> D-glyceraldehyde 3-phosphate  (intracellular)
   Genes: dcmb_710

3. D-Fructose 1-phosphate D-glyceraldehyde-3-phosphate-lyase (MNXR2185_i), EC 4.1.2.13
   D-glyceraldehyde + glycerone phosphate <-> D-fructofuranose 1-phosphate(2-)  (intracellular)
   Genes: dcmb_1087

4. L-Fuculose-1-phosphate lactaldehyde-lyase (MNXR2194_i), EC 4.1.2.17
   (S)-lactaldehyde + glycerone phosphate <-> L-fuculose 1-phosphate(2-)  (intracellular)
   Genes: dcmb_1527

5. ATP:D-fructose-6-phosphate 1-phosphotransferase (MNXR39694_i), EC 2.7.1.11
   H(+) + D-fructofuranose 1,6-bisphosphate(4-) + ADP <-> ATP + beta-D-fructofuranose 6-phosphate(2-)  (intracellular)
   Genes: dcmb_1205 or dcmb_1087

6. D-Fructose-1,6-bisphosphate 1-phosphohydrolase (MNXR39683_i), EC 3.1.3.11
   H2O + D-fructofuranose 1,6-bisphosphate(4-) <-> beta-D-fructofuranose 6-phosphate(2-) + phosphate  (intracellular)
   Genes: dcmb_1087 or dcmb_1205

7. D-mannose-6-phosphate aldose-ketose-isomerase (MNXR35641_i), EC 5.3.1.8
   beta-D-fructofuranose 6-phosphate(2-) <-> D-mannopyranose 6-phosphate(2-)  (intracellular)
   Genes: dcmb_518

8. diphosphate:D-fructose-6-phosphate 1-phosphotransferase (MNXR39690_i), EC 2.7.1.90
   H(+) + D-fructofuranose 1,6-bisphosphate(4-) + phosphate <-> diphosphate(3-) + beta-D-fructofuranose 6-phosphate(2-)  (intracellular)
   Genes: dcmb_1087 or dcmb_1205

9. GDP-mannose:3-phosphoglycerate 3-a-D-mannosyltransferase (MNXR56700_i), EC 2.4.1.217
   H(+) + 2-(alpha-D-mannosyl)-3-phosphonatoglycerate(3-) + GDP(2-) <-> H(+) + 3-phospho-D-glycerate + GDP-alpha-D-mannose  (intracellular)
   Genes: dcmb_1222